One subsystem of bin.2.permissive (franciscozorrilla/metaGEM), a genome-scale metabolic model of an organism or community that the file does not name: 6 reactions and 7 genes.
The model file names no subsystems; reactions are grouped by the subsystem or pathway that their identifiers have in BiGG, VMH, KEGG or MetaCyc, so a group may be only a fragment of its pathway.

reaction | equation | compartment | EC | gene rule | PMID
Acetate kinase | Acetate + ATP ⇌ Acetyl phosphate + ADP | cytosol | 2.7.2.15 | NODE_366_length_2405_cov_2_791915 or NODE_4_length_9617_cov_2_366973 | -
Phosphotransacetylase | Acetyl-CoA + Phosphate ⇌ Acetyl phosphate + CoA | cytosol | 2.3.1.8 | NODE_586_length_1619_cov_2_881074 | -
D-Lactaldehyde NAD+ oxidoreductase (glutathione-formylating) | Reduced glutathione + D-Lactaldehyde + NAD+ ⇌ H+ + (R)-S-Lactoylglutathione + NADH | cytosol | - | NODE_759_length_1166_cov_2_280828 | -
Sodium transport out via ABC system | ATP [cytosol] + H2O [cytosol] + Sodium [cytosol] → ADP [cytosol] + H+ [cytosol] + Phosphate [cytosol] + Sodium [extracellular space] | several | 3.6.3.15, 3.6.3.7 | NODE_682_length_1376_cov_2_192279 | -
Pyruvate flavodoxin oxidoreductase | CoA + H+ + Pyruvate + Flavodoxin (oxidized) - obsolete → Acetyl-CoA + CO2 + Flavodoxin (reduced) - obsolete | cytosol | 1.2.7.-, 1.2.7.1 | NODE_588_length_1597_cov_3_223087 or NODE_696_length_1347_cov_2_651703 | -
Pyruvate synthase | CoA + 2 Flavodoxin semi oxidized + Pyruvate → Acetyl-CoA + CO2 + 2 Flavodoxin reduced + H+ | cytosol | - | NODE_696_length_1347_cov_2_651703 | -

Subsystem: Pyruvate metabolism